SRR9274774.asm1 (Gibbons-Lab/2021_microbiome_course_data): Alanine and Aspartate Metabolism
Organism: an organism or community that the file does not name
7 reactions and 11 genes.
The model file names no subsystems; reactions are grouped by the subsystem or pathway that their identifiers have in BiGG, VMH, KEGG or MetaCyc, so a group may be only a fragment of its pathway.

reaction | equation | compartment | EC | gene rule | PMID
ALAR: Alanine racemase | L-Alanine ⇌ D-Alanine | cytosol | 5.1.1.1 | k141_35_237 or k141_39_127 | -
ALATA_L: L-alanine transaminase | 2-Oxoglutarate + L-Alanine ⇌ L-Glutamate + Pyruvate | cytosol | 2.6.1.2 | k141_31_17 or k141_53_33 | -
ASPTA: Aspartate transaminase | 2-Oxoglutarate + L-Aspartate ⇌ L-Glutamate + Oxaloacetate | cytosol | 2.6.1.1 | k141_11_88 or k141_31_17 or k141_53_33 or k141_55_31 | -
ASPR: Aspartate racemase | D-Aspartate ⇌ L-Aspartate | cytosol | 5.1.1.13 | k141_24_102 | -
ASNS1: Asparagine synthase (glutamine-hydrolysing) | L-Aspartate + ATP + L-Glutamine + H2O → AMP + L-Asparagine + L-Glutamate + H+ + Diphosphate | cytosol | 6.3.5.4 | k141_24_112 or k141_41_154 | -
ASNN: L-asparaginase | L-Asparagine + H2O → L-Aspartate + Ammonium | cytosol | 3.5.1.1, 3.5.1.38, 3.5.5.4 | k141_21_1 or k141_24_112 or k141_41_154 or k141_45_63 | -
ASNS2: Asparagine synthetase | L-Aspartate + ATP + Ammonium → AMP + L-Asparagine + H+ + Diphosphate | cytosol | 6.3.1.1, 6.3.5.4 | k141_24_112 | -

Genes: k141_35_237, k141_39_127, k141_31_17, k141_53_33, k141_21_1, k141_24_112, k141_41_154, k141_45_63, k141_24_102, k141_11_88, k141_55_31